Vitamin B2 metabolism in Actinomyces sp ph3
Subsystem of AGORA2 Actinomyces sp ph3, a genome-scale metabolic model of Actinomyces sp ph3, version 2.01. It holds 4 reactions and 4 genes.

1. GTP diphosphokinase, EC 2.7.6.5
   ATP + GTP → AMP + Guanosine 3-diphosphate 5-triphosphate + H+  (cytosol)
   Genes: HGAS_RS00220

2. 5-Nucleotidase (dTMP), EC 3.1.3.35, 3.1.3.5, 3.1.3.89
   H2O + NMN → phosphate + N-Ribosylnicotinamide  (cytosol)
   Genes: HGAS_RS07945 or HGAS_RS07940

3. Riboflavin Kinase, EC 2.7.1.26
   ATP + Riboflavin → ADP + FMN + H+  (cytosol)
   Genes: HGAS_RS07530

4. FMN Adenylyltransferase, EC 2.7.7.2
   ATP + FMN + H+ → FAD + Diphosphate  (cytosol)
   Genes: HGAS_RS07530